Citric acid cycle in Lactobacillus gasseri SV 16A US
Subsystem of AGORA2 Lactobacillus gasseri SV 16A US, a genome-scale metabolic model of Lactobacillus gasseri SV 16A US, version 2.01. It holds 6 reactions and 9 genes.
Reactions are grouped by the subsystem they have in other AGORA2 strains.

1. ATP-Citrate Lyase, EC 2.3.3.8, 4.1.3.6
   ATP + Citrate + CoA -> Acetyl-CoA + ADP + Oxaloacetate + phosphate  (cytoplasm)
   Genes: WP_035424964.1

2. ITP oxaloacetate carboxy lyase adding ITP phosphoenolpyruvate forming, irreversible
   ITP(3-) + Oxaloacetate -> CO2 + IDP(3-) + Phosphoenolpyruvate  (cytoplasm)
   Genes: HMPREF5175_RS03875

3. phosphoenolpyruvate carboxykinase, EC 4.1.1.49
   ATP + Oxaloacetate -> ADP + CO2 + Phosphoenolpyruvate  (cytoplasm)
   Genes: HMPREF5175_RS07020

4. fumarate reductase, EC 1.3.99.1
   Fumarate + Ubiquinol-8 -> Ubiquinone-8 + Succinate  (cytoplasm)

5. succinate dehydrogenase, EC 1.3.5.2
   FAD + Succinate <-> FADH2 + Fumarate  (cytoplasm)
   Genes: HMPREF5175_RS01705 or HMPREF5175_RS00290 or HMPREF5175_RS02580 or HMPREF5175_RS07530 or HMPREF5175_RS01440

6. Fumarase, EC 4.2.1.2
   Fumarate + H2O <-> L-malate  (cytoplasm)
   Genes: 575604.3.283_36.peg